One subsystem of Gut microbiome atlas model msp_0970, a genome-scale metabolic model of Collinsella bouchesdurhonensis (metagenomic species pangenome msp_0970): 3 reactions.
The model file names no subsystems; reactions are grouped by the subsystem or pathway that their identifiers have in BiGG, VMH, KEGG or MetaCyc, so a group may be only a fragment of its pathway.

reaction | equation | compartment | EC | gene rule | PMID
glutathione hydralase (periplasmic) | H2O + GSH <-> L-Glutamate + Cys-Gly | cytosol | 2.3.2.2, 3.4.11.4 | - | -
membrane alanyl aminopeptidase | H2O + Cys-Gly <-> Glycine + L-Cysteine | cytosol | 3.4.11.2, 3.4.11.1, 3.4.11.23, 3.4.13.3 | - | -
S-adenosylmethioninamine:cadaverine 3-aminopropyltransferase | S-Adenosylmethioninamine + Cadaverine -> H+ + 5-Methylthioadenosine + Aminopropylcadaverine | cytosol | 2.5.1.16 | - | -

Subsystem: Glutathione metabolism